Path2Models BMID000000142060: Fatty acid elongation
Organism: Streptococcus pyogenes Alab49
2 reactions and 4 genes.
The model assigns no subsystems; reactions are grouped by the KEGG pathway of their KEGG reaction, so a group may be only a fragment of its pathway. Arrows are two-way because the pipeline did not curate directions.

1. butanoyl-CoA:acetyl-CoA C-butanoyltransferase (MNXR343_i), EC 2.3.1.155, 2.3.1.16, 2.3.1.9
   CoA + 3-oxohexanoyl-CoA <-> acetyl-CoA(4-) + butanoyl-CoA  (intracellular)
   Genes: SPYALAB49_000157 or SPYALAB49_000473 or SPYALAB49_001385

2. Palmitoyl-CoA hydrolase (MNXR1988_i), EC 3.1.2.2, 3.1.2.22
   H2O + palmitoyl-CoA <-> H(+) + palmitate + CoA  (intracellular)
   Genes: SPYALAB49_000474